Energy Metabolism in an organism or community that the file does not name
Subsystem of ST31246_grampos_2022gapclosed (jeremymchacon/comets_protocols), a genome-scale metabolic model of an organism or community that the file does not name. It holds 10 reactions and 10 genes.
The model file names no subsystems; reactions are grouped by the subsystem or pathway that their identifiers have in BiGG, VMH, KEGG or MetaCyc, so a group may be only a fragment of its pathway.

- 2 Flavodoxin reduced + H+ + NADH + 2 NADP+ <=> 2 Flavodoxin semi oxidized + NAD+ + 2 NADPH in the cytosol. Flavodoxin : nadp reductase, encoded by ST2698411473.
- H+ + NADH + 2 NADP+ + Ferredoxin (reduced form 4:2) => NAD+ + 2 NADPH + Ferredoxin (oxidized form 4:2) in the cytosol. Ferredoxin : nadp reductase, encoded by ST2698411473.
- FADH2 + 2 NAD+ + Ferredoxin (reduced form 4:2) <=> FAD + 2 NADH + Ferredoxin (oxidized form 4:2) in the cytosol. NAD:FAD oxidoreductase, encoded by G_ST2698415881 or ST2698415882.
- 3 H+ + NADH + Ferredoxin (reduced form 4:2) => 2 H2 + NAD+ + Ferredoxin (oxidized form 4:2) in the cytosol. Ferredoxin NADH linked hydrogenase, encoded by ST2698413710.
- 2 H+ [cytosol] + H2 [cytosol] + Menaquinone 8 [cytosol] => Menaquinol 8 [cytosol] + 2 H+ [extracellular space]. Hydrogenase (menaquinone8: 2 protons), encoded by G_ST2698408614 or (G_ST2698408604 and ST2698408615) or (G_ST2698408614 and ST2698408615).
- H+ [cytosol] + Menaquinol 8 [cytosol] + 2 Ferricytochrome c [cytosol] => Menaquinone 8 [cytosol] + 3 H+ [periplasm] + 2 Ferrocytochrome C [cytosol]. Menaquinone cytochrome oxidoreductase (periplasmic) 3 proton translocated / 2e-, encoded by ST2698414784.
- FADH2 + Menaquinone 8 => FAD + Menaquinol 8 in the cytosol. Menaquinone:FAD oxidoreductase, encoded by G_ST2698415881 or (G_ST2698412001 and ST2698415882).
- 3 H+ [cytosol] + NADH [cytosol] + Ubiquinone [cytosol] => NAD+ [cytosol] + 2 H+ [extracellular space] + Ubiquinol [cytosol]. NADH dehydrogenase, encoded by ST2698413710.
- NADH + 2 Rubredoxin oxidized => H+ + NAD+ + 2 Rubredoxin reduced in the cytosol. Rubredoxin oxidoreductase, encoded by ST2698409928.
- 4 H+ + O2 + 4 Rubredoxin reduced => 2 H2O + 4 Rubredoxin oxidized in the cytosol. Rubredoxin oxygen reductase, no gene assigned.